Organism: Serratia liquefaciens ATCC 27592
Category: Metabolite Pathway / Metabolic
Propagated by homology from SMP0001906

## Summary
The pathway can start in various spots. First step in this case starts with NADH interacting with a menaquinone oxidoreductase resulting in the release of a NADH and a hydrogen Ion, at the same time in the inner membrane a menaquinone interacts with 2 electrons and 2 hydrogen ions thus releasing a menaquinol. This allows for 4 hydrogen ions to be transferred from the cytosol to the periplasmic space. The menaquinol then interacts with a dimethyl sulfoxide reductase resulting in the release of 2 hydrogen ion and 2 electrons. At the same time dimethyl sulfoxide and 2 hydrogen ions interact with the enzyme resulting in the release of a dimethyl sulfide and a water molecule, this reaction happening in the periplasmic space. The second set of reactions starts with a hydrogen interacting with a menaquinone oxidoreductase resulting in the release of two electrons being released into the inner membrane which then react with with 2 hydrogen ion and a menaquinone to produce a menaquinol. This menaquinol then reacts with a trimethylamine N-oxide reductase following the same steps as mentioned before. The third set of reactions starts with with formate interacting with a formate dehydrogenase-O resulting in a release of carbon dioxide and a hydrogen ion, this releases 2 electrons that interact with a menaquinone and two hydrogen ions. This releases a menaquinol which then reacts with a trimethylamine N-oxide reductase following the same steps as mentioned before

Pathway: Dimethyl Sulfoxide Electron Transfer (SMP0466476)